One subsystem of SRR9222310.asm1 (Gibbons-Lab/2021_microbiome_course_data), a genome-scale metabolic model of an organism or community that the file does not name: 23 reactions and 1 gene.
The model file names no subsystems; reactions are grouped by the subsystem or pathway that their identifiers have in BiGG, VMH, KEGG or MetaCyc, so a group may be only a fragment of its pathway.

1. 1,4-alpha-D-glucan transport via diffusion (extracellular to periplasm) irreversible, EC 2.4.1.161
   1,4-alpha-D-glucan [extracellular space] => 1,4-alpha-D-glucan [periplasm]

2. 2 5 diketo D gluconate transport via diffusion  extracellular to periplasm
   2,5-diketo-D-gluconate [extracellular space] <=> 2,5-diketo-D-gluconate [periplasm]

3. 3-methylbutanoic acid transport via diffusion (extracellular to periplasm)
   3-Methylbutanoic acid [extracellular space] <=> 3-Methylbutanoic acid [periplasm]

4. 4-Hydroxybenzoate transport (extracellular)
   4-Hydroxybenzoate [extracellular space] <=> 4-Hydroxybenzoate [periplasm]

5. Adenosine transport via diffusion (extracellular to periplasm)
   Adenosine [extracellular space] <=> Adenosine [periplasm]

6. Ampicilin transport  extracellular
   Ampicillin [extracellular space] <=> Ampicillin [periplasm]

7. Benzyl alcohol transport via diffusion (extraorganism to periplasm)
   Benzyl alcohol [periplasm] <=> Benzyl alcohol [extracellular space]

8. Benzoate transport via diffusion (extracellular to periplasm)
   Benzoate [extracellular space] <=> Benzoate [periplasm]

9. Cellulose export system
   Cellulose (n=4 repeating units) [periplasm] => Cellulose (n=4 repeating units) [extracellular space]

10. Chloramphenicol transport via TolC system
   Chloramphenicol [periplasm] + H+ [periplasm] => Chloramphenicol [extracellular space] + H+ [cytosol]
   Genes: k141_64_29

11. Ferric-dicitrate transport via ton system (extracellular)
   Fe(III)dicitrate [extracellular space] + H+ [periplasm] => Fe(III)dicitrate [periplasm] + H+ [cytosol]

12. Fe-enterobactin transport via ton system (extracellular)
   Fe-enterobactin [extracellular space] + H+ [periplasm] => Fe-enterobactin [periplasm] + H+ [cytosol]

13. Bicarbonate transport via diffusion (extracellular to periplasm)
   Bicarbonate [extracellular space] <=> Bicarbonate [periplasm]

14. Indole 3 acetate transport  exterior
   Indole 3 acetate [periplasm] <=> Indole 3 acetate [extracellular space]

15. Maltohexaose transport via diffusion (extracellular to periplasm) irreversible
   Maltohexaose [extracellular space] => Maltohexaose [periplasm]

16. MaltoseMaltotriose transport via diffusion (extracellular to periplasm) irreversible
   Maltose [extracellular space] => Maltose [periplasm]

17. M xylene  outer membrane porin transport
   M-Xylene [extracellular space] <=> M-Xylene [periplasm]

18. P xylene  outer membrane porin transport
   P-methyltoluene [extracellular space] <=> P-methyltoluene [periplasm]

19. Salmochelin S4 Fe III transport via ton system extracellular
   H+ [periplasm] + Salmochelin-S4-Fe-III [extracellular space] => H+ [cytosol] + Salmochelin-S4-Fe-III [periplasm]

20. Trinitrotoluene transport via diffusion  extracellular to periplasm  irreversible
   2 4 6 Trinitrotoluene [extracellular space] => 2 4 6 Trinitrotoluene [periplasm]

21. Toluene  outer membrane porin transport
   Toluene [extracellular space] <=> Toluene [periplasm]

22. Tetracycline transport via TolC system
   H+ [periplasm] + Tetracycline [periplasm] => H+ [cytosol] + Tetracycline [extracellular space]
   Genes: k141_64_29

23. Uridine transport via diffusion (extracellular to periplasm)
   Uridine [extracellular space] <=> Uridine [periplasm]

Subsystem: Transport, Outer Membrane